Lysine metabolism in Bifidobacterium longum subsp longum F8
Subsystem of AGORA2 Bifidobacterium longum subsp longum F8, a genome-scale metabolic model of Bifidobacterium longum subsp longum F8, version 2.01. It holds 11 reactions and 14 genes.

1. Lysine biosynthesis AAA pathway 2/AcetylCoA to Lysine (ACCOALYS2)
   N2-Acetyl-L-aminoadipyl-delta-phosphate + NADPH -> N2-Acetyl-L-aminoadipate semialdehyde + NADP+ + phosphate  (cytosol)
   Genes: WP_007051614.1 or BIL_RS08860
   MetaNetX MNXR22677

2. N2-(D-1-carboxylethyl)-L-lysine:NADP+ oxidoreductase (L-lysine-forming) (CELYSOR)
   H2O + Lysopine + NADP+ <-> H+ + L-lysine + NADPH + Pyruvate  (cytosol)
   Genes: WP_015512279.1 or BIL_RS05660

3. 4-hydroxy-tetrahydrodipicolinate synthase (4HTHDS)
   L-Aspartate 4-semialdehyde + Pyruvate <-> 4-hydroxy-tetrahydrodipicolinate + H2O + H+  (cytosol)
   Genes: 722911.3.778.peg

4. 4-hydroxy-tetrahydrodipicolinate reductase (4HTHDR)
   4-hydroxy-tetrahydrodipicolinate + H+ + NADH <-> H2O + NAD+ + 2,3,4,5-Tetrahydrodipicolinate  (cytosol)
   Genes: 722911.3.779.peg

5. 2,3,4,5-Tetrahydrodipicolinate:NAD+ oxidoreductase (THDPOR)
   NAD+ + 2,3,4,5-Tetrahydrodipicolinate <-> 2,3-Dihydrodipicolinate + H+ + NADH  (cytosol)
   Genes: WP_007052180.1

6. dihydrodipicolinate reductase (NADPH) (DHDPRy), EC 1.3.1.26
   2,3-Dihydrodipicolinate + H+ + NADPH -> NADP+ + 2,3,4,5-Tetrahydrodipicolinate  (cytosol)
   Genes: WP_007052180.1
   MetaNetX MNXR1556

7. tetrahydrodipicolinate succinylase (THDPS), EC 2.3.1.117
   H2O + Succinyl-CoA + 2,3,4,5-Tetrahydrodipicolinate -> CoA + N-Succinyl-2-L-amino-6-oxoheptanedioate  (cytosol)
   Genes: 722911.3.1116.peg
   MetaNetX MNXR5036

8. succinyldiaminopimelate transaminase (SDPTA), EC 2.6.1.17
   2-Oxoglutarate + N-Succinyl-LL-2,6-diaminoheptanedioate <-> L-glutamate + N-Succinyl-2-L-amino-6-oxoheptanedioate  (cytosol)
   Genes: 722911.3.1674_9.peg
   MetaNetX MNXR32377

9. N-acetyl-L,L-diaminopimelate deacetylase (DAPDA), EC 3.5.1.47
   H2O + N6-Acetyl-LL-2,6-diaminoheptanedioate <-> LL-2,6-Diaminoheptanedioate + Acetate  (cytosol)
   Genes: 722911.3.57_17.peg
   MetaNetX MNXR6536

10. diaminopimelate epimerase (DAPE), EC 5.1.1.7
   LL-2,6-Diaminoheptanedioate <-> meso-2,6-Diaminoheptanedioate  (cytosol)
   Genes: BIL_RS00305 or WP_007053284.1
   MetaNetX MNXR1432

11. succinyl-diaminopimelate desuccinylase (SDPDS), EC 3.5.1.18
   H2O + N-Succinyl-LL-2,6-diaminoheptanedioate -> LL-2,6-Diaminoheptanedioate + Succinate  (cytosol)
   Genes: 722911.3.1747.peg or 722911.3.1748.peg
   MetaNetX MNXR4792

Genes: 722911.3.779.peg, 722911.3.778.peg, WP_007051614.1, BIL_RS08860, WP_015512279.1, BIL_RS05660, 722911.3.57_17.peg, BIL_RS00305, WP_007053284.1, WP_007052180.1, 722911.3.1747.peg, 722911.3.1748.peg, 722911.3.1674_9.peg, 722911.3.1116.peg